Faecimonas_intestinavium_corn_gapFilled_adapted (ParkinsonLab/Chicken_microbiome): L-asparagine biosynthesis III (tRNA-dependent)
Organism: an organism or community that the file does not name
3 reactions and 6 genes.

1. L-Aspartate:tRNA(Asp) ligase (AMP-forming) (rxn06936_c0), EC 6.1.1.23, 6.1.1.12
   ATP + L-Aspartate + tRNA(Asp) <-> PPi + H+ + AMP + L-Aspartyl-tRNA(Asp)  (cytosol)
   Genes: k141_503_6953_5244 or k141_697_4815_6575
   KEGG R05577; MetaNetX MNXR96101

2. L-Aspartate:tRNAAsn ligase (AMP-forming) (rxn06433_c0), EC 6.1.1.23
   ATP + L-Aspartate + tRNA(Asn) -> PPi + H+ + AMP + Asp-tRNA(Asn)  (cytosol)
   Genes: k141_503_6953_5244 or k141_697_4815_6575
   KEGG R03647; MetaNetX MNXR96102

3. asparaginyl-tRNA synthase (glutamine-hydrolysing) (rxn90115_c0), EC 6.3.5.6
   2 H2O + ATP + L-Glutamine + Asp-tRNA(Asn) -> Phosphate + 2 H+ + ADP + L-Glutamate + tRNA(Asn) + L-Asparagine  (cytosol)
   Genes: (k141_321_18479_19921 or k141_697_1975_3375) and (k141_321_19938_21353 or k141_697_3410_4828)

Genes: k141_503_6953_5244, k141_697_4815_6575, k141_321_18479_19921, k141_697_1975_3375, k141_321_19938_21353, k141_697_3410_4828